One subsystem of Path2Models BMID000000142715, a genome-scale metabolic model of Desulfitobacterium dehalogenans (strain ATCC 51507 / DSM 9161 / JW/IU-DC1): 4 reactions and 6 genes.
The model assigns no subsystems; reactions are grouped by the KEGG pathway of their KEGG reaction, so a group may be only a fragment of its pathway. Arrows are two-way because the pipeline did not curate directions.

1. D-alanine:D-alanine ligase (ADP-forming), EC 6.3.2.4
   H(+) + D-alanyl-D-alanine + ADP + phosphate <-> 2 D-alanine zwitterion + ATP  (intracellular)
   Genes: Desde_2184
   KEGG R01150

2. D-Alanine:2-oxoglutarate aminotransferase, EC 2.6.1.21
   pyruvate + D-glutamate <-> D-alanine zwitterion + 2-oxoglutarate  (intracellular)
   Genes: Desde_3807
   KEGG R01148

3. alanine racemase, EC 5.1.1.1
   D-alanine zwitterion <-> L-alanine zwitterion  (intracellular)
   Genes: Desde_1277 or Desde_4154
   KEGG R00401

4. D-Alanine:poly(ribitol phosphate) ligase (AMP-forming), EC 6.1.1.13
   H(+) + diphosphate(3-) + AMP + O-D-alanyl-poly(ribitol phosphate) <-> D-alanine zwitterion + poly(ribitol phosphate) + ATP  (intracellular)
   Genes: Desde_0138 or Desde_0140
   KEGG R02718

Subsystem: D-Alanine metabolism